One subsystem of SRR9275180.asm1 (Gibbons-Lab/2021_microbiome_course_data), a genome-scale metabolic model of an organism or community that the file does not name: 20 reactions.
The model file names no subsystems; reactions are grouped by the subsystem or pathway that their identifiers have in BiGG, VMH, KEGG or MetaCyc, so a group may be only a fragment of its pathway.

reaction | equation | compartment | EC | gene rule | PMID
2 5 diketo D gluconate transport via diffusion  extracellular to periplasm | 2,5-diketo-D-gluconate [extracellular space] <=> 2,5-diketo-D-gluconate [periplasm] | several | - | - | -
Ketogluconate transport via diffusion  extracellular to periplasm | 2-Dehydro-D-gluconate [extracellular space] <=> 2-Dehydro-D-gluconate [periplasm] | several | - | - | -
3OXOADPt LPAREN ex RPAREN | 3-Oxoadipate [extracellular space] <=> 3-Oxoadipate [periplasm] | several | - | - | -
4-Hydroxybenzoate transport (extracellular) | 4-Hydroxybenzoate [extracellular space] <=> 4-Hydroxybenzoate [periplasm] | several | - | - | -
Beta Alaninamide transport via diffusion  extracellular to periplasm | Beta Alaninamide [extracellular space] <=> Beta Alaninamide [periplasm] | several | - | - | -
Benzyl alcohol transport via diffusion (extraorganism to periplasm) | Benzyl alcohol [periplasm] <=> Benzyl alcohol [extracellular space] | several | - | - | -
Co transport via diffusion (extracellular to periplasm) | Carbon monoxide [extracellular space] <=> Carbon monoxide [periplasm] | several | - | none (spontaneous) | -
Creatine transport via diffusion  extracellular to periplasm | Creatine cytosol [extracellular space] <=> Creatine cytosol [periplasm] | several | - | - | -
Creatinine transport via diffusion  extracellular to periplasm | Creatinine [extracellular space] <=> Creatinine [periplasm] | several | - | - | -
Ferric-dicitrate transport via ton system (extracellular) | Fe(III)dicitrate [extracellular space] + H+ [periplasm] => Fe(III)dicitrate [periplasm] + H+ [cytosol] | several | - | - | -
Fe-enterobactin transport via ton system (extracellular) | Fe-enterobactin [extracellular space] + H+ [periplasm] => Fe-enterobactin [periplasm] + H+ [cytosol] | several | - | - | -
Glutarate transport via diffusion  extracellular to periplasm | Glutarate [extracellular space] <=> Glutarate [periplasm] | several | - | - | -
Bicarbonate transport via diffusion (extracellular to periplasm) | Bicarbonate [extracellular space] <=> Bicarbonate [periplasm] | several | - | - | -
Indole 3 acetate transport  exterior | Indole 3 acetate [periplasm] <=> Indole 3 acetate [extracellular space] | several | - | - | -
Maltohexaose transport via diffusion (extracellular to periplasm) irreversible | Maltohexaose [extracellular space] => Maltohexaose [periplasm] | several | - | - | -
MaltoseMaltotriose transport via diffusion (extracellular to periplasm) irreversible | Maltose [extracellular space] => Maltose [periplasm] | several | - | - | -
Phenylethanol transport difusion | Phenylethyl alcohol [extracellular space] <=> Phenylethyl alcohol [periplasm] | several | - | - | -
R 3 Hydroxy acid transport diffusion C142  extracellularperiplasm | 3 hydroxy 5Z 8Z tetradecedienic acid [periplasm] <=> 3 hydroxy 5Z 8Z tetradecedienic acid [extracellular space] | several | - | - | -
Salmochelin S4 Fe III transport via ton system extracellular | H+ [periplasm] + Salmochelin-S4-Fe-III [extracellular space] => H+ [cytosol] + Salmochelin-S4-Fe-III [periplasm] | several | - | - | -
Trinitrotoluene transport via diffusion  extracellular to periplasm  irreversible | 2 4 6 Trinitrotoluene [extracellular space] => 2 4 6 Trinitrotoluene [periplasm] | several | - | - | -

Subsystem: Transport, Outer Membrane